Reactions with no subsystem in Aspergillus fumigatus (part 4 of 7)
Subsystem of Model Exported from COBRA Toolbox (Chao-NNU/Pan-genome-sacle-metabolic-model-of-Aspergillus), a genome-scale metabolic model of Aspergillus fumigatus. It holds 1238 reactions and 528 genes.

533. D-mannose-6-phosphate aldose-ketose-isomerase (5.3.1.8) (UF02171_C)
   beta-D-fructofuranose 6-phosphate(2-) <=> alpha-D-mannose 6-phosphate(2-)  (cytosol)
   Genes: KAH2067150.1

534. D-mannose 6-phosphate 1.6-phosphomutase (5.4.2.8) (UF02231_C)
   alpha-D-mannose 6-phosphate(2-) <=> alpha-D-mannose 1-phosphate(2-)  (cytosol)
   Genes: KAH2065662.1

535. GTP:D-mannose-1-phosphate guanylyltransferase (2.7.7.13) (UF01469_C)
   GTP(4-) + H+ + alpha-D-mannose 1-phosphate(2-) => GDP-alpha-D-mannose(2-) + diphosphate(3-)  (cytosol)
   Genes: KAH2069947.1

536. GDPmannose:dolichyl-phosphate O-D-mannosyltransferase (2.4.1.83) (UF01112_C)
   dolichyl phosphate + GDP-alpha-D-mannose(2-) => dolichyl D-mannosyl phosphate + GDP(3-) + 2 H+  (cytosol)
   Genes: KAH2063919.1

537. mannosyl transferase (2.4.1.-) (UF01078_C)
   dolichyl D-mannosyl phosphate + H+ => dolichyl phosphate + (1->4)-beta-D-mannan  (cytosol)

538. artificial (UF02409_C)
   6.1736 (1->4)-beta-D-mannan => mannan 1 g  (cytosol)

539. (3.1.3.-) (UF01608_C)
   H2O + alpha-D-mannose 1-phosphate(2-) => D-mannose + phosphate  (cytosol)

540. ATP:D-mannose 6-phosphotransferase (2.7.1.1) (UF01266_C)
   dATP(4-) + D-mannose => dADP(3-) + H+ + alpha-D-mannose 6-phosphate(2-)  (cytosol)
   Genes: KAH2069399.1

541. ITP:D-mannose 6-phosphotransferase (2.7.1.1) (UF01269_C)
   ITP(4-) + D-mannose => H+ + IDP(3-) + alpha-D-mannose 6-phosphate(2-)  (cytosol)
   Genes: KAH2069399.1

542. ATP:D-mannose 6-phosphotransferase (2.7.1.1|2.7.1.7) (UF01274_C)
   ATP(4-) + D-mannose => ADP(3-) + H+ + alpha-D-mannose 6-phosphate(2-)  (cytosol)
   Genes: KAH2069399.1

543. Epimelibiose galactohydrolase (3.2.1.22) (UF01725_C)
   D-galactopyranose + D-mannose <=> epimelibiose + H2O  (cytosol)
   Genes: KAH2071835.1 or KAH2071837.1

544. D-Glucose 6-phosphate ketol-isomerase (5.3.1.9) (UF02172_C)
   alpha-D-glucose 6-phosphate(2-) <=> beta-D-fructofuranose 6-phosphate(2-)  (cytosol)
   Genes: KAH2065760.1

545. UDP phosphohydrolase (3.6.1.5|3.6.1.6) (UF01844_C)
   H2O + UDP(3-) => H+ + phosphate + UMP(2-)  (cytosol)
   Genes: KAH2063125.1

546. L-Glutamine:tRNA(Gln) ligase (AMP-forming) (6.1.1.18) (UF02253_C)
   ATP(4-) + L-glutamine zwitterion + TRNA(Gln) => AMP(2-) + Gln-tRNA(Gln) + diphosphate(3-)  (cytosol)
   Genes: KAH2066367.1

547. UTP:L-glutamine amido-ligase (ADP-forming) (6.3.4.2) (UF02376_C)
   ATP(4-) + L-glutamine zwitterion + H2O + UTP(4-) => ADP(3-) + CTP(4-) + L-glutamate + 2 H+ + phosphate  (cytosol)
   Genes: KAH2064715.1

548. CTP:choline-phosphate cytidylyltransferase (2.7.7.15) (UF01471_C)
   choline phosphate(1-) + CTP(4-) + H+ => CDP-choline(1-) + diphosphate(3-)  (cytosol)
   Genes: KAH2074676.1

549. CDP phosphohydrolase (3.6.1.5) (UF01841_C)
   CTP(4-) + H2O => CDP(3-) + H+ + phosphate  (cytosol)
   Genes: KAH2063125.1

550. artificial (UF02414_C)
   0.716 ATP(4-) + 0.697 CTP(4-) + 0.718 GTP(4-) + H2O + 3.064 H+ + 0.934 UTP(4-) => 3.064 diphosphate(3-) + RNA 1 g  (cytosol)

551. Xanthosine-5'-phosphate:L-glutamine amido-ligase (AMP-forming) (6.3.5.2) (UF02383_C)
   ATP(4-) + L-glutamine zwitterion + H2O + 5'-xanthylate(2-) => AMP(2-) + L-glutamate + GMP(2-) + 2 H+ + diphosphate(3-)  (cytosol)
   Genes: KAH2070878.1

552. ATP:GMP phosphotransferase (2.7.4.8) (UF01459_C)
   ATP(4-) + GMP(2-) => ADP(3-) + GDP(3-)  (cytosol)
   Genes: KAH2074629.1

553. L-aspartate:L-glutamine amido-ligase (AMP-forming) (6.3.5.4) (UF02385_C)
   L-aspartate + ATP(4-) + L-glutamine zwitterion + H2O => AMP(2-) + L-asparagine zwitterion + L-glutamate + H+ + diphosphate(3-)  (cytosol)
   Genes: KAH2072680.1

554. L-asparagine amidohydrolase (3.5.1.1|3.5.1.38|3.5.5.4) (UF01754_C)
   L-asparagine zwitterion + H2O => L-aspartate + ammonium  (cytosol)
   Genes: KAH2072380.1

555. carbamoyl-phosphate:L-aspartate carbamoyltransferase (2.1.3.2) (UF00860_C)
   L-aspartate + carbamoyl phosphate(2-) => N-carbamoyl-L-aspartate(2-) + H+ + phosphate  (cytosol)
   Genes: KAH2062158.1

556. (S)-dihydroorotate amidohydrolase (3.5.2.3) (UF01785_C)
   N-carbamoyl-L-aspartate(2-) + H+ <=> (S)-dihydroorotate + H2O  (cytosol)
   Genes: KAH2071858.1

557. dihydroorotate dehydrogenase, molecular oxygen can replace fumarate (1.3.98.1) (UF00718_C)
   (S)-dihydroorotate + dioxygen => hydrogen peroxide + orotate  (cytosol)
   Genes: KAH2065164.1

558. ATP:L-aspartate 4-phosphotransferase (2.7.2.4) (UF01406_C)
   L-aspartate + ATP(4-) => 4-phosphonato-L-aspartic acid(2-) + ADP(3-)  (cytosol)
   Genes: KAH2061757.1

559. L-aspartate 1-carboxy-lyase (beta-alanine-forming) (4.1.1.11|4.1.1.15) (UF01879_C)
   L-aspartate + H+ => beta-alanine zwitterion + CO2  (cytosol)
   Genes: KAH2068171.1

560. L-Aspartate:tRNA(Asp) ligase (AMP-forming) (6.1.1.12|6.1.1.23) (UF02248_C)
   L-aspartate + ATP(4-) + TRNA(Asp) => AMP(2-) + Asp-tRNA(Asp) + diphosphate(3-)  (cytosol)
   Genes: KAH2068706.1

561. L-Asparagine:tRNA(Asn) ligase (AMP-forming) (6.1.1.22) (UF02258_C)
   L-asparagine zwitterion + ATP(4-) + TRNA(Asn) => AMP(2-) + Asn-tRNA(Asn) + diphosphate(3-)  (cytosol)
   Genes: KAH2063234.1

562. HCO3-:L-glutamine amido-ligase (ADP-forming. carbamate-phosphorylating) (6.3.5.5) (UF02386_C)
   2 ATP(4-) + L-glutamine zwitterion + H2O + hydrogencarbonate => 2 ADP(3-) + carbamoyl phosphate(2-) + L-glutamate + 2 H+ + phosphate  (cytosol)
   Genes: KAH2062158.1

563. incomplete (UF02873_C)
   L-histidine zwitterion + pyridoxal 5'-phosphate(2-) => 4-amino-2-methyl-5-phosphonatooxymethylpyrimidine(2-)  (cytosol)

564. 1-(5-phospho-D-ribosyl)-ATP:diphosphate phospho-D-ribosyl-transferase (2.4.2.17) (UF01126_C)
   ATP(4-) + 5-O-phosphonato-alpha-D-ribofuranosyl diphosphate(5-) => diphosphate(3-) + 1-(5-phospho-beta-D-ribosyl)-ATP(6-)  (cytosol)
   Genes: KAH2069444.1

565. Phosphoribosyl-ATP pyrophosphohydrolase (3.6.1.31) (UF01834_C)
   H2O + 1-(5-phospho-beta-D-ribosyl)-ATP(6-) => H+ + diphosphate(3-) + 1-(5-phosphonato-beta-D-ribosyl)-5'-AMP(4-)  (cytosol)
   Genes: KAH2066985.1

566. 1-(5-phospho-D-ribosyl)-AMP 1.6-hydrolase (3.5.4.19) (UF01799_C)
   H2O + 1-(5-phosphonato-beta-D-ribosyl)-5'-AMP(4-) => 1-(5-phospho-beta-D-ribosyl)-5-[(5-phospho-beta-D-ribosylamino)methylideneamino]imidazole-4-carboxamide(4-)  (cytosol)
   Genes: KAH2066985.1

567. N-(5'-phospho-D-ribosylformimino)-5-amino-1- (5''-phospho-D-ribosyl)-4-imidazolecarboxamide ketol-isomerase (5.3.1.16) (UF02165_C)
   1-(5-phospho-beta-D-ribosyl)-5-[(5-phospho-beta-D-ribosylamino)methylideneamino]imidazole-4-carboxamide(4-) => 5-[(5-phospho-1-deoxy-D-ribulos-1-ylimino)methylamino]-1-(5-phospho-beta-D-ribosyl)imidazole-4-carboxamide(4-)  (cytosol)
   Genes: KAH2073762.1

568. UMP:diphosphate phospho-D-ribosyltransferase (2.4.2.9) (UF01138_C)
   5-O-phosphonato-alpha-D-ribofuranosyl diphosphate(5-) + uracil => diphosphate(3-) + UMP(2-)  (cytosol)
   Genes: KAH2068058.1

569. 5-phospho-D-ribose 1-diphosphate:nicotinate ligase (ADP. diphosphate-forming) (6.3.4.21) (UF02377_C)
   ATP(4-) + H2O + nicotinate + 5-O-phosphonato-alpha-D-ribofuranosyl diphosphate(5-) => ADP(3-) + nicotinate D-ribonucleotide(2-) + phosphate + diphosphate(3-)  (cytosol)
   Genes: KAH2073049.1

570. nicotinamide ribonucleotide phosphohydrolase (3.1.3.5) (UF01642_C)
   H2O + nicotinate D-ribonucleotide(2-) => D-ribosylnicotinate + phosphate  (cytosol)
   Genes: KAH2061531.1

571. nicotinate D-ribonucleoside ribohydrolase (3.2.2.3) (UF01744_C)
   H2O + D-ribosylnicotinate <=> H+ + nicotinate + D-ribose  (cytosol)
   Genes: KAH2061451.1

572. ATP:D-ribose 5-phosphotransferase (2.7.1.15) (UF01298_C)
   ATP(4-) + D-ribose => ADP(3-) + H+ + aldehydo-D-ribose 5-phosphate(2-)  (cytosol)
   Genes: KAH2072418.1

573. (3.1.3.-) 1 1 1 1 1 0 0 0 0 0 1 1 1 1 1 0 0 0 0 0 0 0 0 0 0 (UF01606_C)
   H2O + aldehydo-D-ribose 5-phosphate(2-) => phosphate + D-ribose  (cytosol)

574. uracil hydro-lyase (adding D-ribose 5-phosphate pseudouridine-5'-phosphate-forming) (4.2.1.70) (UF02108_C), EC 5.4.99.-, 5.4.99.25, 5.4.99.44, 5.4.99.45
   aldehydo-D-ribose 5-phosphate(2-) + uracil => H2O + pseudouridine 5'-phosphate(2-)  (cytosol)
   Genes: KAH2063220.1

575. pseudouridine-5'-phosphate phosphohydrolase (3.1.3.96) (UF01676_C)
   H2O + pseudouridine 5'-phosphate(2-) => phosphate + pseudouridine  (cytosol)
   Genes: KAH2071515.1

576. D-ribose-5-phosphate aldose-ketose-isomerase (5.3.1.6) (UF02170_C)
   D-ribulose 5-phosphate <=> aldehydo-D-ribose 5-phosphate(2-)  (cytosol)
   Genes: KAH2071530.1

577. D-Ribose 1.5-phosphomutase (5.4.2.2|5.4.2.7) (UF02227_C)
   alpha-D-ribose 1-phosphate(2-) <=> aldehydo-D-ribose 5-phosphate(2-)  (cytosol)
   Genes: KAH2066388.1

578. GMP:diphosphate 5-phospho-D-ribosyltransferase (2.4.2.7|2.4.2.8|2.4.2.22) (UF01135_C)
   guanine + 5-O-phosphonato-alpha-D-ribofuranosyl diphosphate(5-) => GMP(2-) + diphosphate(3-)  (cytosol)
   Genes: KAH2073007.1

579. GTP 7,8-8,9-dihydrolase(3.5.4.16) (UF01797_C)
   GTP(4-) + H2O => 7,8-dihydroneopterin 3'-triphosphate(4-) + formate + H+  (cytosol)
   Genes: KAH2064650.1

580. 7,8-dihydroneopterin-3'-triphosphate phosphohydrolase (alkaline optimum) (3.6.1.-) (UF01616_C), EC 3.1.3.1, 3.1.3.54, 3.1.7.6
   7,8-dihydroneopterin 3'-triphosphate(4-) + 3 H2O => 7,8-dihydroneopterin + 2 H+ + 3 phosphate  (cytosol)
   Genes: KAH2061658.1 or KAH2062501.1

581. 7,8-dihydroneopterin glycolaldehyde-lyase [6-(hydroxymethyl)-7,8-dihydropterin-forming] (4.1.2.25) (UF01932_C)
   7,8-dihydroneopterin => 2-amino-6-(hydroxymethyl)-7,8-dihydropteridin-4-one + glycolaldehyde  (cytosol)
   Genes: KAH2065765.1

582. 6-(hydroxymethyl)-7.8-dihydropterin:4-aminobenzoate 2-amino-4-hydroxydihydropteridine-6-methenyltransferase (2.5.1.15) (UF01151_C)
   2-amino-6-(hydroxymethyl)-7,8-dihydropteridin-4-one + 4-aminobenzoate => 7,8-dihydropteroate + H2O  (cytosol)
   Genes: KAH2065765.1

583. ATP:6-hydroxymethyl-7.8-dihydropterin 6'-diphosphotransferase (2.7.6.3) (UF01464_C)
   2-amino-6-(hydroxymethyl)-7,8-dihydropteridin-4-one + ATP(4-) => (7,8-dihydropterin-6-yl)methyl diphosphate(3-) + AMP(2-) + H+  (cytosol)
   Genes: KAH2065765.1

584. (7.8-dihydropterin-6-yl)methyl diphosphate:4-aminobenzoate 2-amino-4-hydroxy-7.8-dihydropteridine-6-methenyltransferase (2.5.1.15) (UF01152_C)
   (7,8-dihydropterin-6-yl)methyl diphosphate(3-) + 4-aminobenzoate => 7,8-dihydropteroate + diphosphate(3-)  (cytosol)
   Genes: KAH2065765.1

585. GTP 7.8-8.9-dihydrolase (diphosphate-forming) (3.5.4.25) (UF01801_C)
   GTP(4-) + 3 H2O => 2,5-diamino-4-hydroxy-6-(5-phosphonatoribosylamino)pyrimidine + formate + 2 H+ + diphosphate(3-)  (cytosol)
   Genes: KAH2067148.1

586. (3.6.1.5|3.6.5.1|3.6.5.2|3.6.5.3|3.6.5.4|3.6.5.5|3.6.5.6) (UF01848_C)
   GTP(4-) + H2O => GDP(3-) + H+ + phosphate  (cytosol)
   Genes: KAH2063125.1

587. Apyrase(3.6.1.5) (UF01856_C)
   GTP(4-) + 2 H2O => GMP(2-) + 2 H+ + 2 phosphate  (cytosol)
   Genes: KAH2063125.1

588. dATP:cytidine 5'-phosphotransferase (2.7.1.48) (UF01351_C)
   cytidine + dATP(4-) => CMP(2-) + dADP(3-) + H+  (cytosol)
   Genes: KAH2063253.1

589. ITP:cytidine 5'-phosphotransferase (2.7.1.48) (UF01352_C)
   cytidine + ITP(4-) => CMP(2-) + H+ + IDP(3-)  (cytosol)
   Genes: KAH2063253.1

590. dCTP:cytidine 5'-phosphotransferase (2.7.1.48) (UF01355_C)
   cytidine + dCTP(4-) => CMP(2-) + dCDP(3-) + H+  (cytosol)
   Genes: KAH2063253.1

591. UTP:cytidine 5'-phosphotransferase (2.7.1.48) (UF01359_C)
   cytidine + UTP(4-) => CMP(2-) + H+ + UDP(3-)  (cytosol)
   Genes: KAH2063253.1

592. dUTP:cytidine 5'-phosphotransferase (2.7.1.48) (UF01362_C)
   cytidine + dUTP(4-) => CMP(2-) + dUDP(3-) + H+  (cytosol)
   Genes: KAH2063253.1

593. dGTP:cytidine 5'-phosphotransferase (2.7.1.48) (UF01363_C)
   cytidine + dGTP(4-) => CMP(2-) + dGDP(3-) + H+  (cytosol)
   Genes: KAH2063253.1

594. dTTP:cytidine 5'-phosphotransferase (2.7.1.48) (UF01364_C)
   cytidine + dTTP(4-) => CMP(2-) + dTDP(3-) + H+  (cytosol)
   Genes: KAH2063253.1

595. dTDP phosphohydrolase (3.6.1.5) (UF01838_C)
   dTDP(3-) + H2O => dTMP(2-) + H+ + phosphate  (cytosol)
   Genes: KAH2063125.1

596. Cytidine aminohydrolase (3.5.4.5) (UF01805_C)
   cytidine + H2O + H+ => ammonium + uridine  (cytosol)
   Genes: KAH2061247.1

597. dCTP:uridine 5'-phosphotransferase (2.7.1.48) (UF01348_C)
   dCTP(4-) + uridine => dCDP(3-) + H+ + UMP(2-)  (cytosol)
   Genes: KAH2063253.1

598. UTP:uridine 5'-phosphotransferase (2.7.1.48) (UF01354_C)
   uridine + UTP(4-) => H+ + UDP(3-) + UMP(2-)  (cytosol)
   Genes: KAH2063253.1

599. dTTP:uridine 5'-phosphotransferase (2.7.1.48) (UF01356_C)
   dTTP(4-) + uridine => dTDP(3-) + H+ + UMP(2-)  (cytosol)
   Genes: KAH2063253.1

600. ITP:uridine 5'-phosphotransferase (2.7.1.48) (UF01357_C)
   ITP(4-) + uridine => H+ + IDP(3-) + UMP(2-)  (cytosol)
   Genes: KAH2063253.1

601. dATP:uridine 5'-phosphotransferase (2.7.1.48) (UF01358_C)
   dATP(4-) + uridine => dADP(3-) + H+ + UMP(2-)  (cytosol)
   Genes: KAH2063253.1

602. ATP:uridine 5'-phosphotransferase (2.7.1.48) (UF01360_C)
   ATP(4-) + uridine => ADP(3-) + H+ + UMP(2-)  (cytosol)
   Genes: KAH2063253.1

603. phosphofructokinase (2.7.1.11) (UF01285_C)
   ATP(4-) + sedoheptulose 7-phosphate(2-) => ADP(3-) + H+ + sedoheptulose 1,7-bisphosphate(4-)  (cytosol)
   Genes: KAH2061520.1

604. (2.7.1.11) (UF01287_C)
   sedoheptulose 7-phosphate(2-) + UTP(4-) => H+ + sedoheptulose 1,7-bisphosphate(4-) + UDP(3-)  (cytosol)
   Genes: KAH2061520.1

605. ITP:D-fructose 6-phosphotransferase (2.7.1.1) (UF01271_C)
   D-fructose + ITP(4-) => beta-D-fructofuranose 6-phosphate(2-) + H+ + IDP(3-)  (cytosol)
   Genes: KAH2069399.1

606. ATP:D-fructose 6-phosphotransferase (2.7.1.1|2.7.1.4) (UF01273_C)
   ATP(4-) + D-fructose => ADP(3-) + beta-D-fructofuranose 6-phosphate(2-) + H+  (cytosol)
   Genes: KAH2069399.1

607. ATP:D-fructose 1-phosphotransferase (2.7.1.3) (UF01326_C)
   ATP(4-) + D-fructose => ADP(3-) + D-fructofuranose 1-phosphate(2-) + H+  (cytosol)
   Genes: KAH2062367.1

608. (3.1.3.68) (UF01664_C)
   D-fructofuranose 1-phosphate(2-) + H2O => D-fructose + phosphate  (cytosol)
   Genes: KAH2074790.1

609. retinal:oxygen oxidoreductase (1.2.3.1)_0_0_0_0_0 (UF00546_C)
   H2O + dioxygen + All-trans-Retinal => hydrogen peroxide + H+ + retinoate  (cytosol)

610. 15-cis-phytoene:acceptor oxidoreductase (1.3.99.28|1.3.99.29|1.3.99.30|1.3.99.31) (UF00719_C)
   2 ferricytochrome c + 15-cis-phytoene => 2 ferrocytochrome c + all-trans-phytofluene  (cytosol)

611. 15-cis-phytoene:acceptor oxidoreductase (1.3.99.28|1.3.99.29|1.3.99.30|1.3.99.31|1.3.5.5) (UF00720_C)
   2 ferricytochrome c + all-trans-phytofluene => 2 ferrocytochrome c + all-trans-zeta-carotene  (cytosol)

612. dihydroceramide.ferrocytochrome b5:oxygen oxidoreductase (4.5-dehydrogenating) (1.14.19.17) (UF00440_C)
   ceramide A (C26) + 2 ferrocytochrome b5 + 2 H+ + dioxygen => ceramide B (C26) + 2 ferricytochrome b5 + H2O  (cytosol)
   Genes: KAH2072684.1

613. N-Acylsphingosine amidohydrolase (3.5.1.23) (UF01765_C)
   ceramide B (C26) + H2O => cerotate + phytosphingosine(1+)  (cytosol)
   Genes: KAH2068550.1

614. N-Acylsphingosine amidohydrolase (3.5.1.23) (UF01763_C)
   ceramide A (C26) + H2O => cerotate + sphinganine(1+)  (cytosol)
   Genes: KAH2068550.1

615. ATP:sphingosine 1-phosphotransferase (2.7.1.91) (UF01402_C)
   ATP(4-) + sphingosine(1+) => ADP(3-) + H+ + sphingosine 1-phosphate(1-)  (cytosol)
   Genes: KAH2074830.1

616. (3.1.3.4|3.1.3.-) (UF01638_C)
   H2O + sphingosine 1-phosphate(1-) => phosphate + sphingosine(1+)  (cytosol)
   Genes: KAH2066989.1

617. episterol,ferrocytochrome b5:oxygen oxidoreductase 5,6-dehydrogenating (1.14.19.20) (UF00445_C)
   9xi-episterol + 2 ferrocytochrome b5 + 2 H+ + dioxygen => 5,7,24(28)-ergostatrienol + 2 ferricytochrome b5 + 2 H2O  (cytosol)
   Genes: KAH2064968.1 or KAH2070681.1 or KAH2071841.1

618. sterol O-acyltransferase (2.3.1.26) (UF00981_c)
   acyl-CoA + 9xi-episterol + 2 H+ => coenzyme A(4-) + episterol ester  (cytosol)
   Genes: KAH2068589.1

619. sterol estarase (3.1.1.13) (UF01515_c)
   episterol ester + H2O => 9xi-episterol + fatty acid  (cytosol)
   Genes: KAH2063004.1

620. sterol O-acyltransferase (2.3.1.26) (UF00983_c)
   acyl-CoA + fecosterol + 2 H+ => coenzyme A(4-) + fecosterol ester  (cytosol)
   Genes: KAH2068589.1

621. sterol estarase (3.1.1.13) (UF01517_c)
   fecosterol ester + H2O => fatty acid + fecosterol  (cytosol)
   Genes: KAH2063004.1

622. (5.3.3.5) (UF02177_C)
   fecosterol => 9xi-episterol  (cytosol)
   Genes: KAH2070849.1 or KAH2067039.1

623. sterol O-acyltransferase (2.3.1.26) (UF00986_c)
   acyl-CoA + 2 H+ + zymosterol => coenzyme A(4-) + zymosterol ester  (cytosol)
   Genes: KAH2068589.1

624. sterol estarase (3.1.1.13) (UF01520_c)
   H2O + zymosterol ester => fatty acid + zymosterol  (cytosol)
   Genes: KAH2063004.1

625. S-Adenosyl-L-methionine:zymosterol C-methyltransferase (2.1.1.41) (UF00840_C)
   S-adenosyl-L-methionine zwitterion + zymosterol => S-adenosyl-L-homocysteine zwitterion + fecosterol + 2 H+  (cytosol)
   Genes: KAH2068931.1 or KAH2062134.1

626. ethanolamine N-methyltransferase (2.1.1.-) (UF00816_C)
   S-adenosyl-L-methionine zwitterion + N-methylethanolamine <=> S-adenosyl-L-homocysteine zwitterion + N,N-dimethylethanolamine + 2 H+  (cytosol)

627. (2.3.1.-) 0 0 0 0 0 0 0 0 0 0 1 1 1 1 1 1 1 1 1 1 0 0 0 0 0 (UF00869_c)
   acyl-CoA + 2-monolysocardiolipin => cardiolipin(2-) + coenzyme A(4-)  (cytosol)

628. (3.1.1.-) 0 0 0 0 0 0 0 0 0 0 1 1 1 1 1 1 1 1 1 1 0 0 0 0 0 (UF01514_c)
   cardiolipin(2-) + H2O + 2 H+ => fatty acid + 2-monolysocardiolipin  (cytosol)

629. Palmitoyl-CoA:L-serine C-palmitoyltransferase (decarboxylating) (2.3.1.50) (UF01035_C)
   H+ + palmitoyl-CoA(4-) + L-serine zwitterion => 3-dehydrosphinganinium(1+) + CO2 + coenzyme A(4-)  (cytosol)
   Genes: KAH2069296.1

630. ATP:pyridoxal 5'-phosphotransferase (2.7.1.35) (UF01333_C)
   ATP(4-) + pyridoxal => ADP(3-) + H+ + pyridoxal 5'-phosphate(2-)  (cytosol)
   Genes: KAH2068735.1

631. L-histidinol-phosphate phosphohydrolase (3.1.3.15) (UF01622_C)
   H2O + L-histidinol phosphate(1-) => L-histidinol(1+) + phosphate  (cytosol)
   Genes: KAH2068890.1

632. 5.10-Methylenetetrahydrofolate:dUMP C-methyltransferase (2.1.1.45) (UF00841_C)
   dUMP(2-) + (6R)-5,10-methylenetetrahydrofolate(2-) => dihydrofolate(2-) + dTMP(2-)  (cytosol)
   Genes: KAH2068867.1

633. 1-(5-phospho-D-ribosyl)-5-amino-4-imidazolecarboxylate carboxy-lyase (4.1.1.21) (UF01886_C)
   5-amino-1-(5-phosphonato-D-ribosyl)imidazol-3-ium + ATP(4-) + CO2 + H2O => 5-amino-1-(5-phosphonato-D-ribosyl)imidazolium-4-carboxylate(2-) + ADP(3-) + 2 H+ + phosphate  (cytosol)
   Genes: KAH2063575.1

634. 10-Formyltetrahydrofolate amidohydrolase (3.5.1.10) (UF01755_C)
   10-formyltetrahydrofolate(2-) + H2O => formate + H+ + (6S)-5,6,7,8-tetrahydrofolate  (cytosol)
   Genes: KAH2061141.1

635. 5.10-Methenyltetrahydrofolate 5-hydrolase (decyclizing) (3.5.4.9) (UF01810_C)
   10-formyltetrahydrofolate(2-) + H+ <=> H2O + (6R)-5,10-methenyltetrahydrofolate  (cytosol)
   Genes: KAH2064564.1

636. L-Tryptophan -tRNA(Trp) ligase (AMP-forming) (6.1.1.2) (UF02255_C)
   ATP(4-) + TRNA(Trp) + L-tryptophan zwitterion => AMP(2-) + diphosphate(3-) + Trp-tRNA(Trp)  (cytosol)
   Genes: KAH2060809.1

637. chorismate pyruvate-lyase (amino-accepting anthranilate-forming) (4.1.3.27) (UF01951_C)
   chorismate(2-) + ammonium => anthranilate + H2O + H+ + pyruvate  (cytosol)
   Genes: KAH2067169.1

638. Chorismate pyruvatemutase (5.4.99.5) (UF02235_C)
   chorismate(2-) => (1s,4s)-prephenate(2-)  (cytosol)
   Genes: KAH2064258.1

639. prephenate hydro-lyase (decarboxylating phenylpyruvate-forming) (4.2.1.51|4.2.1.91) (UF02100_C)
   H+ + (1s,4s)-prephenate(2-) => CO2 + H2O + keto-phenylpyruvate  (cytosol)
   Genes: KAH2061749.1

640. Phenylpyruvate:oxygen oxidoreductase (hydroxylating.decarboxylating) (1.13.11.27) (UF00324_C)
   dioxygen + keto-phenylpyruvate => (2-hydroxyphenyl)acetate + CO2  (cytosol)
   Genes: KAH2073428.1 or KAH2072103.1

641. 4-amino-4-deoxychorismate pyruvate-lyase (4.1.3.38) (UF01954_C)
   4-amino-4-deoxychorismate(1-) => 4-aminobenzoate + H+ + pyruvate  (cytosol)
   Genes: KAH2060810.1 or KAH2060808.1

642. UTP:N-acetyl-D-glucosamine-1-phosphate uridylyltransferase (2.7.7.23) (UF01474_C)
   N-acetyl-alpha-D-glucosamine 1-phosphate(2-) + H+ + UTP(4-) => diphosphate(3-) + UDP-N-acetyl-alpha-D-glucosamine(2-)  (cytosol)
   Genes: KAH2073020.1

643. UDP-N-acetyl-D-glucosamine:chitin 4-beta-N-acetylglucosaminyl-transferase (2.4.1.16) (UF01102_C)
   UDP-N-acetyl-alpha-D-glucosamine(2-) => Chitin monomer + H+ + UDP(3-)  (cytosol)
   Genes: KAH2069770.1

644. chitinase (3.2.1.14) (UF01716_C)
   Chitin monomer + H2O => N-acetyl-D-glucosamine  (cytosol)
   Genes: KAH2061310.1

645. Chitin amidohydrolase (3.5.1.41) (UF01771_C)
   Chitin monomer + H2O => acetate + chitosan + H+  (cytosol)
   Genes: KAH2071549.1

646. (3.2.1.132) (UF01715_C)
   chitosan + H2O => 2-dehydro-D-gluconate + H+  (cytosol)
   Genes: KAH2064822.1 or KAH2071310.1

647. artificial (UF02405_C)
   4.9208 Chitin monomer => chitin 1 g  (cytosol)

648. UTP:D-glucose-1-phosphate uridylyltransferase (2.7.7.9|2.7.7.64) (UF01482_C)
   alpha-D-glucose 1-phosphate(2-) + H+ + UTP(4-) => diphosphate(3-) + UDP-D-glucose(2-)  (cytosol)
   Genes: KAH2073053.1

649. (2.4.1.11) (UF01093_C)
   H2O + UDP-D-glucose(2-) => Glycogen C6H10O5 + H+ + UDP(3-)  (cytosol)
   Genes: KAH2072423.1

650. (2.4.1.1) (UF01092_C)
   Glycogen C6H10O5 + phosphate => alpha-D-glucose 1-phosphate(2-)  (cytosol)
   Genes: KAH2067186.1

651. D-Glucose 1-phosphate 1.6-phosphomutase (5.4.2.2|5.4.2.5) (UF02226_C)
   alpha-D-glucose 6-phosphate(2-) <=> alpha-D-glucose 1-phosphate(2-)  (cytosol)
   Genes: KAH2066388.1

652. UDP-glucose:D-galactose-1-phosphate uridylyltransferase (2.7.7.12) (UF01468_C)
   alpha-D-galactose 1-phosphate(2-) + UDP-D-glucose(2-) <=> alpha-D-glucose 1-phosphate(2-) + UDP-alpha-D-galactose(2-)  (cytosol)
   Genes: KAH2071095.1

653. UDP-glucose 4-epimerase UDP-D-glucose 4-epimerase (5.1.3.2) (UF02159_C), EC 5.1.3.3
   UDP-alpha-D-galactose(2-) <=> UDP-D-glucose(2-)  (cytosol)
   Genes: KAH2062192.1 or KAH2062586.1

654. Glycogen synthase (2.4.1.11) (UF01094_C)
   H2O + UDP-D-glucose(2-) => (1,4-alpha-D-glucosyl)n + H+ + UDP(3-)  (cytosol)
   Genes: KAH2072423.1

655. (2.4.1.18) (UF01104_C)
   (1,4-alpha-D-glucosyl)n => Glycogen C6H10O5  (cytosol)
   Genes: KAH2065062.1

656. (3.2.1.3) (UF01729_C)
   Glycogen C6H10O5 + H2O => alpha-D-glucose  (cytosol)
   Genes: KAH2073471.1

657. ATP:D-glucose 6-phosphotransferase (2.7.1.1|2.7.1.2) (UF01272_C)
   ATP(4-) + alpha-D-glucose => ADP(3-) + alpha-D-glucose 6-phosphate(2-) + H+  (cytosol)
   Genes: KAH2069399.1

658. UDPglucose:D-glucose-6-phosphate 1-D-glucosyltransferase (2.4.1.15) (UF01101_C)
   alpha-D-glucose 6-phosphate(2-) + UDP-D-glucose(2-) => H+ + alpha,alpha-trehalose 6-phosphate(2-) + UDP(3-)  (cytosol)
   Genes: KAH2062636.1

659. Trehalose-6-phosphate phosphohydrolase (3.1.3.12) (UF01620_C)
   H2O + alpha,alpha-trehalose 6-phosphate(2-) => phosphate + alpha,alpha-trehalose  (cytosol)
   Genes: KAH2062636.1

660. alpha.alpha-trehalose glucohydrolase (3.2.1.28) (UF01728_C)
   H2O + alpha,alpha-trehalose => 2 alpha-D-glucose  (cytosol)
   Genes: KAH2061727.1

661. glycosidase (3.2.1.-) (UF01713_C)
   H2O + salicin <=> salicyl alcohol + alpha-D-glucose  (cytosol)

662. (3.2.1.21) (UF01722_C)
   alpha-D-glucose + hydroquinone => arbutin + H2O  (cytosol)
   Genes: KAH2074374.1

663. artificial (UF02420_C)
   2.9211 alpha,alpha-trehalose => Trehalose 1 g  (cytosol)

664. alpha.alpha-Trehalose-6-phosphate phosphoglucohydrolase (3.2.1.93) (UF01738_C)
   H2O + alpha,alpha-trehalose 6-phosphate(2-) => alpha-D-glucose 6-phosphate(2-) + alpha-D-glucose  (cytosol)
   Genes: KAH2071090.1

665. 1D-myo-inositol-3-phosphate lyase (isomerizing) (5.5.1.4) (UF02243_C)
   alpha-D-glucose 6-phosphate(2-) => 1D-myo-inositol 1-phosphate  (cytosol)
   Genes: KAH2070613.1

666. 1D-myo-inositol-3-phosphate lyase (isomerizing) (5.5.1.4) (UF02244_C)
   alpha-D-glucose 6-phosphate(2-) => 1D-myo-inositol 3-phosphate  (cytosol)
   Genes: KAH2070613.1

667. 1D-myo-inositol 3-phosphate phosphohydrolase (3.1.3.25) (UF01630_C)
   H2O + 1D-myo-inositol 3-phosphate => myo-Inositol + phosphate  (cytosol)
   Genes: KAH2069269.1

668. artificial (UF02408_C)
   5.5507 Glycogen C6H10O5 => glycogen 1 g  (cytosol)

669. UDPglucose:1.3-D-glucan 3-D-glucosyltransferase (2.4.1.34) (UF01108_C)
   UDP-D-glucose(2-) => (1->3)-beta-D-glucan + H+ + UDP(3-)  (cytosol)
   Genes: KAH2075086.1

670. 1.3-D-Glucan glucanohydrolase (3.2.1.58) (UF01734_C)
   (1->3)-beta-D-glucan + H2O => alpha-D-glucose  (cytosol)
   Genes: KAH2070670.1

671. artificial (UF02407_C)
   6.1736 (1->3)-beta-D-glucan => (1->3)-beta-D-glucan 1 g  (cytosol)

672. UTP phosphohydrolase (3.6.1.5|3.6.1.39) (UF01843_C)
   H2O + UTP(4-) => H+ + phosphate + UDP(3-)  (cytosol)
   Genes: KAH2063125.1

673. artificial (UF02406_C)
   0.954 dATP(4-) + 0.636 dCTP(4-) + 0.636 dGTP(4-) + 0.954 dTTP(4-) + H2O + 3.179 H+ => DNA 1 g + 3.179 diphosphate(3-)  (cytosol)

674. L-Arginine:tRNA(Arg) ligase (AMP-forming) (6.1.1.19) (UF02254_C)
   L-argininium + ATP(4-) + TRNA(Arg) => AMP(2-) + Arg-tRNA(Arg) + diphosphate(3-)  (cytosol)
   Genes: KAH2069713.1

675. L-Cysteine:tRNA(Cys) ligase (AMP-forming) (6.1.1.16) (UF02251_C)
   ATP(4-) + L-cysteine zwitterion + TRNA(Cys) => AMP(2-) + Cys-tRNA(Cys) + diphosphate(3-)  (cytosol)
   Genes: KAH2067744.1

676. L-Leucine:tRNA(Leu) ligase (AMP-forming) (6.1.1.4) (UF02260_C)
   ATP(4-) + L-leucine zwitterion + TRNA(Leu) => AMP(2-) + Leu-tRNA(Leu) + diphosphate(3-)  (cytosol)
   Genes: KAH2075107.1

677. L-Methionine:tRNAMet ligase (AMP-forming) (6.1.1.10) (UF02246_C)
   ATP(4-) + L-methionine zwitterion + TRNA(Met) => AMP(2-) + Met-tRNA(Met) + diphosphate(3-)  (cytosol)
   Genes: KAH2074647.1

678. L-Phenylalanine:tRNA(Ala) ligase (AMP-forming) (6.1.1.20) (UF02256_C)
   ATP(4-) + L-phenylalanine zwitterion + TRNA(Phe) => AMP(2-) + Phe-tRNA(Phe) + diphosphate(3-)  (cytosol)
   Genes: KAH2061793.1

679. L-Serine:tRNA(Ser) ligase (AMP-forming) (6.1.1.11) (UF02247_C)
   ATP(4-) + L-serine zwitterion + TRNA(Ser) => AMP(2-) + diphosphate(3-) + Ser-tRNA(Ser)  (cytosol)
   Genes: KAH2062659.1

680. L-Tyrosine:tRNA(Tyr) ligase (AMP-forming) (6.1.1.1) (UF02245_C)
   ATP(4-) + TRNA(Tyr) + L-tyrosine zwitterion => AMP(2-) + diphosphate(3-) + Tyr-tRNA(Tyr)  (cytosol)
   Genes: KAH2062993.1

681. Urea amidohydrolase (3.5.1.5) (UF01775_C)
   H2O + 2 H+ + Urea => CO2 + 2 ammonium  (cytosol)
   Genes: KAH2069097.1

682. L-serine hydro-lyase (adding homocysteine  L-cystathionine-forming) (4.2.1.22) (UF02091_C)
   L-homocysteine zwitterion + L-serine zwitterion => L-cystathionine dizwitterion + H2O  (cytosol)
   Genes: KAH2063848.1

683. L-cystathionine cysteine-lyase (deaminating 2-oxobutanoate-forming) (4.4.1.1) (UF02143_C)
   L-cystathionine dizwitterion + H2O => 2-oxobutanoate + L-cysteine zwitterion + ammonium  (cytosol)
   Genes: KAH2066604.1

684. L-cysteine hydrogen-sulfide-lyase (deaminating pyruvate-forming) (4.4.1.1) (UF02144_C)
   L-cysteine zwitterion + H2O => hydrogen sulfide + ammonium + pyruvate  (cytosol)
   Genes: KAH2066604.1

685. L-cystathionine L-homocysteine-lyase (deaminating; pyruvate-forming) (UF02151_C), EC 4.4.1.8, 4.4.1.13
   L-cystathionine dizwitterion + H2O => L-homocysteine zwitterion + ammonium + pyruvate  (cytosol)
   Genes: KAH2068898.1 or KAH2070885.1

686. ATP:L-methionine S-adenosyltransferase (2.5.1.6) (UF01170_C)
   ATP(4-) + H2O + L-methionine zwitterion => S-adenosyl-L-methionine zwitterion + phosphate + diphosphate(3-)  (cytosol)
   Genes: KAH2074796.1

687. S-adenosyl-L-methionine:uroporphyrin-III C-methyltransferase (2.1.1.107) (UF00826_C)
   2 S-adenosyl-L-methionine zwitterion + uroporphyrinogen III(8-) => 2 S-adenosyl-L-homocysteine zwitterion + dihydrosirohydrochlorin + 4 H+  (cytosol)
   Genes: KAH2067846.1

688. malonyl-[acyl-carrier protein] O-methyltransferase (2.1.1.197) (UF00836_C)
   S-adenosyl-L-methionine zwitterion + malonyl-[acp] => S-adenosyl-L-homocysteine zwitterion + malonate-methylester-[acp]  (cytosol)

689. beta-ketoacyl-[acyl-carrier-protein] synthase I (2.3.1.41) (UF01029_C), EC 2.3.1.85, 2.3.1.86, 2.3.1.179, 2.3.1.-
   malonyl-[acp] + malonate-methylester-[acp] => 3-ketoglutarate-methylester-[acp] + holo-[acp]  (cytosol)
   Genes: KAH2063047.1

690. 3'-phospho-5'-adenylyl sulfate 3'-phosphohydrolase (3.1.3.7) (UF01666_C)
   H2O + 3'-phosphonato-5'-adenylyl sulfate(4-) => 5'-adenylyl sulfate(2-) + phosphate  (cytosol)
   Genes: KAH2062537.1 or KAH2068873.1

691. APS:ATP adenylyltransferase (2.7.7.53) (UF01481_C)
   5'-adenylyl sulfate(2-) + ATP(4-) => P(1),P(4)-bis(5'-adenosyl) tetraphosphate(4-) + sulfate  (cytosol)
   Genes: KAH2068360.1

692. ADP:ATP adenylyltransferase (2.7.7.53) (UF01480_C)
   P(1),P(4)-bis(5'-adenosyl) tetraphosphate(4-) + phosphate => ADP(3-) + ATP(4-) + H+  (cytosol)
   Genes: KAH2068360.1

693. purine-nucleoside phosphorylase (2.4.2.1) (UF01114_C)
   ATP(4-) + 5'-deoxyadenosine + H2O + H+ => adenine + ADP(3-) + D-5-deoxyribose 1-phosphate  (cytosol)
   Genes: KAH2064983.1

694. NoEC (UF02878_C)
   D-5-deoxyribose 1-phosphate <=> D-5-deoxyribulose 1-phosphate  (cytosol)

695. ATP:N-ribosylnicotinamide 5'-phosphotransferase (2.7.1.22) (UF01319_C)
   ATP(4-) + N-ribosylnicotinamide => ADP(3-) + H+ + NMN(-)  (cytosol)
   Genes: KAH2073407.1

696. ATP:(R)-mevalonate 5-phosphotransferase (2.7.1.36) (UF01335_C)
   ATP(4-) + (R)-mevalonate => (R)-5-phosphonatomevalonate(3-) + ADP(3-) + H+  (cytosol)
   Genes: KAH2072769.1

697. ATP:(R)-5-phosphomevalonate phosphotransferase (2.7.4.2) (UF01416_C)
   (R)-5-phosphonatomevalonate(3-) + ATP(4-) => (R)-5-diphosphonatomevalonate(4-) + ADP(3-)  (cytosol)
   Genes: KAH2065077.1

698. ATP:(R)-5-diphosphomevalonate carboxy-lyase (adding ATP) (4.1.1.33) (UF01893_C)
   (R)-5-diphosphonatomevalonate(4-) + ATP(4-) => ADP(3-) + CO2 + isopentenyl diphosphate + phosphate  (cytosol)
   Genes: KAH2072704.1

699. Dimethylallyl-diphosphate:isopentenyl-diphosphate dimethylallyltranstransferase (2.5.1.1) (UF01149_C)
   dimethylallyl diphosphate + isopentenyl diphosphate => geranyl diphosphate(3-) + diphosphate(3-)  (cytosol)
   Genes: KAH2067163.1

700. Geranyl-diphosphate:isopentenyl-diphosphate geranyltrans-transferase (2.5.1.10) (UF01150_C)
   geranyl diphosphate(3-) + isopentenyl diphosphate => 2-trans,6-trans-farnesyl diphosphate(3-) + diphosphate(3-)  (cytosol)
   Genes: KAH2067163.1

701. trans.trans-Farnesyl-diphosphate:isopentenyl-diphosphate farnesyltranstransferase (2.5.1.29) (UF01157_C)
   2-trans,6-trans-farnesyl diphosphate(3-) + isopentenyl diphosphate => geranylgeranyl diphosphate(3-) + diphosphate(3-)  (cytosol)
   Genes: KAH2067163.1

702. geranylgeranyl-diphosphate:geranylgeranyl-diphosphate geranylgeranyltransferase (15-cis-phytoene forming) (2.5.1.32) (UF01160_C)
   2 geranylgeranyl diphosphate(3-) => 15-cis-phytoene + 2 diphosphate(3-)  (cytosol)

703. ent-copalyl-diphosphate lyase (5.5.1.13) (UF02238_C)
   geranylgeranyl diphosphate(3-) => ent-copalyl diphosphate  (cytosol)
   Genes: KAH2063170.1

704. ent-copalyl-diphosphate diphosphate-lyase (4.2.3.19) (UF02123_C)
   ent-copalyl diphosphate => ent-kaurene + diphosphate(3-)  (cytosol)
   Genes: KAH2063170.1

705. Isopentenyl-diphosphate delta3-delta2-isomerase (5.3.3.2) (UF02175_C)
   isopentenyl diphosphate <=> dimethylallyl diphosphate  (cytosol)
   Genes: KAH2062173.1

706. ATP:ethanolamine O-phosphotransferase (2.7.1.82) (UF01397_C)
   ATP(4-) + ethanolaminium(1+) => ADP(3-) + O-phosphonatoethanaminium(1-) + H+  (cytosol)
   Genes: KAH2073959.1

707. ATP:1D-myo-inositol 1-diphosphate 2.3.4.5.6-pentakisphosphate 5-phosphotransferase (2.7.4.21) (UF01418_C)
   ATP(4-) + H+ + 1-diphospho-1D-myo-inositol 2,3,4,5,6-pentakisphosphate(13-) => ADP(3-) + 1,5-bis(diphospho)-1D-myo-inositol 2,3,4,6-tetrakisphosphate(13-)  (cytosol)
   Genes: KAH2064269.1

708. (3.6.1.52) (UF01849_C)
   H2O + 1,5-bis(diphospho)-1D-myo-inositol 2,3,4,6-tetrakisphosphate(13-) => 2 H+ + phosphate + 1-diphospho-1D-myo-inositol 2,3,4,5,6-pentakisphosphate(13-)  (cytosol)
   Genes: KAH2064335.1

709. ATP:dAMP phosphotransferase (2.7.4.3|2.7.4.11) (UF01426_C)
   ATP(4-) + dAMP(2-) => ADP(3-) + dADP(3-)  (cytosol)
   Genes: KAH2065250.1 or KAH2062006.1

710. ATP diphosphate-lyase (cyclizing; 3'.5'-cyclic-AMP-forming) (4.6.1.1) (UF02152_C)
   ATP(4-) => 3',5'-cyclic AMP(1-) + diphosphate(3-)  (cytosol)
   Genes: KAH2066874.1

711. adenosine 3'.5'-phosphate 5'-nucleotidohydrolase (3.1.4.17|3.1.4.53) (UF01700_C)
   3',5'-cyclic AMP(1-) + H2O => AMP(2-) + H+  (cytosol)
   Genes: KAH2060611.1

712. Xanthosine-5'-phosphate:ammonia ligase (AMP-forming) (6.3.5.2) (UF02382_C)
   ATP(4-) + ammonium + 5'-xanthylate(2-) => AMP(2-) + GMP(2-) + 2 H+ + diphosphate(3-)  (cytosol)
   Genes: KAH2070878.1

713. acetyl-CoA:carbon-dioxide ligase (ADP-forming) (6.4.1.2) (UF02388_C), EC 6.3.4.14
   acetyl-CoA(4-) + ATP(4-) + hydrogencarbonate => ADP(3-) + H+ + malonyl-CoA(5-) + phosphate  (cytosol)
   Genes: KAH2069606.1

714. ATP:D-glucosamine 6-phosphotransferase (2.7.1.1|2.7.1.8) (UF01275_C)
   ATP(4-) + D-glucosamine(1+) => ADP(3-) + alpha-D-glucosamine 6-phosphate + H+  (cytosol)
   Genes: KAH2069399.1

715. ATP:pyridoxal 5'-phosphotransferase (2.7.1.35) (UF01332_C)
   ATP(4-) + pyridoxaminium(1+) => ADP(3-) + H+ + pyridoxamine 5'-phosphate(1-)  (cytosol)
   Genes: KAH2068735.1

716. Pyridoxamine-5'-phosphate:oxygen oxidoreductase (deaminating) (1.4.3.5) (UF00756_C)
   H2O + dioxygen + pyridoxamine 5'-phosphate(1-) => hydrogen peroxide + ammonium + pyridoxal 5'-phosphate(2-)  (cytosol)
   Genes: KAH2065074.1

717. ATP:pyridoxine 5'-phosphotransferase (2.7.1.35) (UF01334_C)
   ATP(4-) + pyridoxine => ADP(3-) + H+ + pyridoxine 5'-phosphate(2-)  (cytosol)
   Genes: KAH2068735.1

718. Pyridoxine 5-phosphate:oxygen oxidoreductase (1.4.3.5) (UF00755_C)
   dioxygen + pyridoxine 5'-phosphate(2-) => hydrogen peroxide + pyridoxal 5'-phosphate(2-)  (cytosol)
   Genes: KAH2065074.1

719. ATP:D-galactose 1-phosphotransferase (2.7.1.6) (UF01373_C)
   ATP(4-) + D-galactopyranose => ADP(3-) + alpha-D-galactose 1-phosphate(2-) + H+  (cytosol)
   Genes: KAH2062807.1

720. 5-oxo-L-proline amidohydrolase (ATP-hydrolysing) (3.5.2.9) (UF01787_C)
   5-oxo-L-prolinate + ATP(4-) + 2 H2O => ADP(3-) + L-glutamate + H+ + phosphate  (cytosol)
   Genes: KAH2064421.1

721. (3.6.1.17|3.6.1.40.5) (UF01827_C)
   P(1),P(4)-bis(5'-adenosyl) tetraphosphate(4-) + H2O => AMP(2-) + ATP(4-) + 2 H+  (cytosol)
   Genes: KAH2075112.1

722. P1.P4-bis(5'-adenosyl)-tetraphosphate nucleotidebisphosphohydrolase (3.6.1.41) (UF01836_C), EC 3.6.1.29
   P(1),P(4)-bis(5'-adenosyl) tetraphosphate(4-) + H2O => 2 ADP(3-) + 2 H+  (cytosol)
   Genes: KAH2060802.1

723. sterol estarase (3.1.1.13) (UF01516_c)
   ergosterol ester + H2O => ergosterol + fatty acid  (cytosol)
   Genes: KAH2063004.1

724. ITP phosphohydrolase (3.6.1.5) (UF01840_C)
   H2O + ITP(4-) => H+ + IDP(3-) + phosphate  (cytosol)
   Genes: KAH2063125.1

725. ITP:D-glucosamine 6-phosphotransferase (2.7.1.1) (UF01268_C)
   D-glucosamine(1+) + ITP(4-) => alpha-D-glucosamine 6-phosphate + H+ + IDP(3-)  (cytosol)
   Genes: KAH2069399.1

726. dUTP nucleotidohydrolase (3.6.1.9|3.6.1.19|3.6.1.23) (UF01830_C)
   dUTP(4-) + H2O => dUMP(2-) + H+ + diphosphate(3-)  (cytosol)
   Genes: KAH2064740.1 or KAH2071347.1

727. dTTP nucleotidohydrolase (3.6.1.5) (UF01842_C)
   dTTP(4-) + H2O => dTDP(3-) + H+ + phosphate  (cytosol)
   Genes: KAH2063125.1